2-Oxocarboxylic acid metabolism in an organism that the file does not name
Subsystem of ecModel_batch_improved (Yeast-Species-GEMs, ec_yHMPu5000034710_Kluyveromyces_dobzhanskii_GEM), a genome-scale metabolic model of an organism that the file does not name. It holds 115 reactions and 32 genes.

reaction | equation | compartment | EC | gene rule | PMID
r_0028: 2-methylcitrate synthase | H2O + oxaloacetate + propionyl-CoA => 2-methylcitrate + CoA + H+ | mitochondrion | 2.3.3.1 | A0A0A8L338_9SACH | -
r_0543: homocitrate synthase | 2-oxoglutarate + acetyl-CoA + H2O => CoA + H+ + homocitrate | nucleus | 2.3.3.14 | A0A0A8LBH2_9SACH or A0A0A8LBH2_9SACH | -
r_0030No1: 2-oxo-4-methyl-3-carboxypentanoate decarboxylation (No1) | (2S)-2-isopropyl-3-oxosuccinate [mitochondrion] + H+ [mitochondrion] + 2.2474e-07 prot_A0A0A8L135 [cytoplasm] => 4-methyl-2-oxopentanoate [mitochondrion] + CO2 [mitochondrion] | several | - | A0A0A8L135_9SACH | -
r_0700_REVNo1: leucine transaminase (reversible) (No1) | 4-methyl-2-oxopentanoate [mitochondrion] + L-glutamate [mitochondrion] + 2.584e-07 prot_A0A0A8L135 [cytoplasm] => 2-oxoglutarate [mitochondrion] + L-leucine [mitochondrion] | several | - | A0A0A8L135_9SACH | -
r_0674: L-alanine transaminase | 2-oxoglutarate + L-alanine => L-glutamate + pyruvate | mitochondrion | 2.6.1.2 | A0A0A8LB32_9SACH | -
r_0118: acteylornithine transaminase | 2-acetamido-5-oxopentanoate + L-glutamate => 2-oxoglutarate + N(2)-acetyl-L-ornithine | mitochondrion | 2.6.1.11 | A0A0A8LA35_9SACH | -
r_1838: homocitrate synthase | 2-oxoglutarate + acetyl-CoA + H2O => CoA + H+ + homocitrate | mitochondrion | 2.3.3.14 | A0A0A8LBH2_9SACH or A0A0A8LBH2_9SACH | -
r_0027No1: 2-methylcitrate dehydratase (No1) | homocitrate [mitochondrion] + 0.00011111 prot_A0A0A8L0H2 [cytoplasm] => but-1-ene-1,2,4-tricarboxylic acid [mitochondrion] + H2O [mitochondrion] | several | - | A0A0A8L0H2_9SACH | -
arm_r_0542: homoacontinate hydratase (arm) | but-1-ene-1,2,4-tricarboxylic acid + H2O => pmet_r_0542 | mitochondrion | - | A0A0A8L506_9SACH or A0A0A8L0H2_9SACH or A0A0A8L3X5_9SACH | -
r_0542No1: homoacontinate hydratase (No1) | 0.00037037 prot_A0A0A8L506 [cytoplasm] + pmet_r_0542 [mitochondrion] => homoisocitrate [mitochondrion] | several | - | A0A0A8L506_9SACH | -
r_0545: homoisocitrate dehydrogenase | homoisocitrate + NAD => 2-oxoadipic acid + CO2 + H+ + NADH | mitochondrion | 1.1.1.87 | A0A0A8L8Q1_9SACH | -
arm_r_0542_REV: homoacontinate hydratase (reversible) (arm) | homoisocitrate => pmet_r_0542_REV | mitochondrion | - | A0A0A8L506_9SACH or A0A0A8L0H2_9SACH or A0A0A8L3X5_9SACH | -
r_0542_REVNo1: homoacontinate hydratase (reversible) (No1) | 1.382e-10 prot_A0A0A8L506 [cytoplasm] + pmet_r_0542_REV [mitochondrion] => but-1-ene-1,2,4-tricarboxylic acid [mitochondrion] + H2O [mitochondrion] | several | - | A0A0A8L506_9SACH | -
r_0027_REVNo1: 2-methylcitrate dehydratase (reversible) (No1) | but-1-ene-1,2,4-tricarboxylic acid [mitochondrion] + H2O [mitochondrion] + 0.00011111 prot_A0A0A8L0H2 [cytoplasm] => homocitrate [mitochondrion] | several | - | A0A0A8L0H2_9SACH | -
r_0542_REVNo2: homoacontinate hydratase (reversible) (No2) | 0.00011111 prot_A0A0A8L0H2 [cytoplasm] + pmet_r_0542_REV [mitochondrion] => but-1-ene-1,2,4-tricarboxylic acid [mitochondrion] + H2O [mitochondrion] | several | - | A0A0A8L0H2_9SACH | -
r_0542_REVNo3: homoacontinate hydratase (reversible) (No3) | 1.382e-10 prot_A0A0A8L3X5 [cytoplasm] + pmet_r_0542_REV [mitochondrion] => but-1-ene-1,2,4-tricarboxylic acid [mitochondrion] + H2O [mitochondrion] | several | - | A0A0A8L3X5_9SACH | -
r_0542No2: homoacontinate hydratase (No2) | 0.00011111 prot_A0A0A8L0H2 [cytoplasm] + pmet_r_0542 [mitochondrion] => homoisocitrate [mitochondrion] | several | - | A0A0A8L0H2_9SACH | -
r_0542No3: homoacontinate hydratase (No3) | 0.00037037 prot_A0A0A8L3X5 [cytoplasm] + pmet_r_0542 [mitochondrion] => homoisocitrate [mitochondrion] | several | - | A0A0A8L3X5_9SACH | -
r_0664No1: isoleucine transaminase (No1) | 2-oxoglutarate [mitochondrion] + L-isoleucine [mitochondrion] + 2.584e-07 prot_A0A0A8L135 [cytoplasm] => (S)-3-methyl-2-oxopentanoate [mitochondrion] + L-glutamate [mitochondrion] | several | - | A0A0A8L135_9SACH | -
r_0664_REVNo1: isoleucine transaminase (reversible) (No1) | (S)-3-methyl-2-oxopentanoate [mitochondrion] + L-glutamate [mitochondrion] + 2.584e-07 prot_A0A0A8L135 [cytoplasm] => 2-oxoglutarate [mitochondrion] + L-isoleucine [mitochondrion] | several | - | A0A0A8L135_9SACH | -
r_0682No1: L-erythro-4-hydroxyglutamate:2-oxoglutarate aminotransferase (No1) | 2-oxoglutarate [mitochondrion] + erythro-4-hydroxy-L-glutamic acid [mitochondrion] + 8.6266e-07 prot_A0A0A8LCR1 [cytoplasm] => 4-hydroxy-2-oxoglutarate [mitochondrion] + L-glutamate [mitochondrion] | several | - | A0A0A8LCR1_9SACH | -
r_0674_REV: L-alanine transaminase (reversible) | L-glutamate + pyruvate => 2-oxoglutarate + L-alanine | mitochondrion | 2.6.1.2 | A0A0A8LB32_9SACH | -
r_0700No1: leucine transaminase (No1) | 2-oxoglutarate [mitochondrion] + L-leucine [mitochondrion] + 3.0933e-07 prot_A0A0A8L135 [cytoplasm] => 4-methyl-2-oxopentanoate [mitochondrion] + L-glutamate [mitochondrion] | several | - | A0A0A8L135_9SACH | -
r_0217No1: aspartate transaminase (No1) | L-glutamate [mitochondrion] + oxaloacetate [mitochondrion] + 4.8393e-07 prot_A0A0A8LCR1 [cytoplasm] => 2-oxoglutarate [mitochondrion] + L-aspartate [mitochondrion] | several | - | A0A0A8LCR1_9SACH | -
r_1088No1: valine transaminase, mitochondiral (No1) | 2-oxoglutarate [mitochondrion] + L-valine [mitochondrion] + 2.2474e-07 prot_A0A0A8L135 [cytoplasm] => 3-methyl-2-oxobutanoate [mitochondrion] + L-glutamate [mitochondrion] | several | - | A0A0A8L135_9SACH | -
r_0025: 2-isopropylmalate synthase | 3-methyl-2-oxobutanoate + acetyl-CoA + H2O => 2-isopropylmalate + CoA + H+ | mitochondrion | 2.3.3.13 | A0A0A8L4C2_9SACH or A0A0A8LBX6_9SACH | -
r_1088_REVNo1: valine transaminase, mitochondiral (reversible) (No1) | 3-methyl-2-oxobutanoate [mitochondrion] + L-glutamate [mitochondrion] + 2.584e-07 prot_A0A0A8L135 [cytoplasm] => 2-oxoglutarate [mitochondrion] + L-valine [mitochondrion] | several | - | A0A0A8L135_9SACH | -
arm_r_0761: N-acteylglutamate synthase (arm) | acetyl-CoA + L-glutamate => pmet_r_0761 | mitochondrion | - | A0A0A8L5V0_9SACH or A0A0A8LDW0_9SACH | -
r_0761No1: N-acteylglutamate synthase (No1) | pmet_r_0761 [mitochondrion] + 1.1273e-06 prot_A0A0A8L5V0 [cytoplasm] => CoA [mitochondrion] + H+ [mitochondrion] + N-acetyl-L-glutamate [mitochondrion] | several | - | A0A0A8L5V0_9SACH | -
r_0115: acetylglutamate kinase | ATP + N-acetyl-L-glutamate => ADP + N-acetyl-L-gamma-glutamyl phosphate | mitochondrion | 1.2.1.38, 2.7.2.8 | A0A0A8L4A9_9SACH | -
r_0759: N-acetyl-g-glutamyl-phosphate reductase | H+ + N-acetyl-L-gamma-glutamyl phosphate + NADPH => 2-acetamido-5-oxopentanoate + NADP(+) + phosphate | mitochondrion | 1.2.1.38, 2.7.2.8 | A0A0A8L4A9_9SACH | -
arm_r_2131: isocitrate dehydrogenase (arm) | isocitrate + NADP(+) => pmet_r_2131 | mitochondrion | - | A0A0A8L1Q0_9SACH or A0A0A8LCA9_9SACH | -
r_2131No1: isocitrate dehydrogenase (No1) | 4.7646e-06 prot_A0A0A8L1Q0 [cytoplasm] + pmet_r_2131 [mitochondrion] => 2-oxoglutarate [mitochondrion] + CO2 [mitochondrion] + NADPH [mitochondrion] | several | - | A0A0A8L1Q0_9SACH | -
r_2131No2: isocitrate dehydrogenase (No2) | 4.7646e-06 prot_A0A0A8LCA9 [cytoplasm] + pmet_r_2131 [mitochondrion] => 2-oxoglutarate [mitochondrion] + CO2 [mitochondrion] + NADPH [mitochondrion] | several | - | A0A0A8LCA9_9SACH | -
arm_r_0761_REV: N-acteylglutamate synthase (reversible) (arm) | CoA + H+ + N-acetyl-L-glutamate => pmet_r_0761_REV | mitochondrion | - | A0A0A8L5V0_9SACH or A0A0A8LDW0_9SACH | -
r_0761_REVNo1: N-acteylglutamate synthase (reversible) (No1) | 1.1273e-06 prot_A0A0A8L5V0 [cytoplasm] + pmet_r_0761_REV [mitochondrion] => acetyl-CoA [mitochondrion] + L-glutamate [mitochondrion] | several | - | A0A0A8L5V0_9SACH | -
r_0300: citrate synthase | acetyl-CoA + H2O + oxaloacetate => citrate + CoA + H+ | mitochondrion | 2.3.3.1 | A0A0A8L982_9SACH or A0A0A8L338_9SACH | -
arm_r_0302: citrate to cis-aconitate(3-) (arm) | citrate => pmet_r_0302 | mitochondrion | - | A0A0A8L506_9SACH or A0A0A8L3X5_9SACH | -
r_0302No1: citrate to cis-aconitate(3-) (No1) | 1.382e-10 prot_A0A0A8L506 [cytoplasm] + pmet_r_0302 [mitochondrion] => cis-aconitate [mitochondrion] + H2O [mitochondrion] | several | - | A0A0A8L506_9SACH | -
arm_r_0280: cis-aconitate(3-) to isocitrate (arm) | cis-aconitate + H2O => pmet_r_0280 | mitochondrion | - | A0A0A8L506_9SACH or A0A0A8L3X5_9SACH | -
r_0280No1: cis-aconitate(3-) to isocitrate (No1) | pmet_r_0280 [mitochondrion] + 1.382e-10 prot_A0A0A8L506 [cytoplasm] => isocitrate [mitochondrion] | several | - | A0A0A8L506_9SACH | -
r_0658: isocitrate dehydrogenase (NAD+) | isocitrate + NAD => 2-oxoglutarate + CO2 + NADH | mitochondrion | 1.1.1.41 | A0A0A8LBA4_9SACH and A0A0A8L7Q3_9SACH | -
arm_r_0280_REV: cis-aconitate(3-) to isocitrate (reversible) (arm) | isocitrate => pmet_r_0280_REV | mitochondrion | - | A0A0A8L506_9SACH or A0A0A8L3X5_9SACH | -
r_0280_REVNo1: cis-aconitate(3-) to isocitrate (reversible) (No1) | 1.382e-10 prot_A0A0A8L506 [cytoplasm] + pmet_r_0280_REV [mitochondrion] => cis-aconitate [mitochondrion] + H2O [mitochondrion] | several | - | A0A0A8L506_9SACH | -
arm_r_0302_REV: citrate to cis-aconitate(3-) (reversible) (arm) | cis-aconitate + H2O => pmet_r_0302_REV | mitochondrion | - | A0A0A8L506_9SACH or A0A0A8L3X5_9SACH | -
r_0302_REVNo1: citrate to cis-aconitate(3-) (reversible) (No1) | 1.382e-10 prot_A0A0A8L506 [cytoplasm] + pmet_r_0302_REV [mitochondrion] => citrate [mitochondrion] | several | - | A0A0A8L506_9SACH | -
r_0302_REVNo2: citrate to cis-aconitate(3-) (reversible) (No2) | 1.382e-10 prot_A0A0A8L3X5 [cytoplasm] + pmet_r_0302_REV [mitochondrion] => citrate [mitochondrion] | several | - | A0A0A8L3X5_9SACH | -
r_0280_REVNo2: cis-aconitate(3-) to isocitrate (reversible) (No2) | 1.382e-10 prot_A0A0A8L3X5 [cytoplasm] + pmet_r_0280_REV [mitochondrion] => cis-aconitate [mitochondrion] + H2O [mitochondrion] | several | - | A0A0A8L3X5_9SACH | -
r_0280No2: cis-aconitate(3-) to isocitrate (No2) | pmet_r_0280 [mitochondrion] + 1.382e-10 prot_A0A0A8L3X5 [cytoplasm] => isocitrate [mitochondrion] | several | - | A0A0A8L3X5_9SACH | -
r_0302No2: citrate to cis-aconitate(3-) (No2) | 1.382e-10 prot_A0A0A8L3X5 [cytoplasm] + pmet_r_0302 [mitochondrion] => cis-aconitate [mitochondrion] + H2O [mitochondrion] | several | - | A0A0A8L3X5_9SACH | -
r_0818No1: ornithine transacetylase (No1) | L-glutamate [mitochondrion] + N(2)-acetyl-L-ornithine [mitochondrion] + 1.1273e-06 prot_A0A0A8LDW0 [cytoplasm] => N-acetyl-L-glutamate [mitochondrion] + ornithine [mitochondrion] | several | - | A0A0A8LDW0_9SACH | -
r_0761_REVNo2: N-acteylglutamate synthase (reversible) (No2) | 1.1273e-06 prot_A0A0A8LDW0 [cytoplasm] + pmet_r_0761_REV [mitochondrion] => acetyl-CoA [mitochondrion] + L-glutamate [mitochondrion] | several | - | A0A0A8LDW0_9SACH | -
r_0761No2: N-acteylglutamate synthase (No2) | pmet_r_0761 [mitochondrion] + 1.1273e-06 prot_A0A0A8LDW0 [cytoplasm] => CoA [mitochondrion] + H+ [mitochondrion] + N-acetyl-L-glutamate [mitochondrion] | several | - | A0A0A8LDW0_9SACH | -
arm_r_0016: 2-aceto-2-hydroxybutanoate synthase (arm) | 2-oxobutanoate + H+ + pyruvate => pmet_r_0016 | mitochondrion | - | (A0A0A8LCQ0_9SACH and A0A0A8LA23_9SACH) or A0A0A8LA23_9SACH | -
r_0016No1: 2-aceto-2-hydroxybutanoate synthase (No1) | pmet_r_0016 [mitochondrion] + 1.7253e-05 prot_A0A0A8LA23 [cytoplasm] + 1.7253e-05 prot_A0A0A8LCQ0 [cytoplasm] => (S)-2-acetyl-2-hydroxybutanoate [mitochondrion] + CO2 [mitochondrion] | several | - | A0A0A8LCQ0_9SACH and A0A0A8LA23_9SACH | -
r_0669No1: ketol-acid reductoisomerase (2-aceto-2-hydroxybutanoate) (No1) | (S)-2-acetyl-2-hydroxybutanoate [mitochondrion] + H+ [mitochondrion] + NADPH [mitochondrion] + 0.00039683 prot_A0A0A8L6H1 [cytoplasm] => (2R,3R)-2,3-dihydroxy-3-methylpentanoate [mitochondrion] + NADP(+) [mitochondrion] | several | - | A0A0A8L6H1_9SACH | -
r_0353: dihydroxy-acid dehydratase (2,3-dihydroxy-3-methylpentanoate) | (2R,3R)-2,3-dihydroxy-3-methylpentanoate => (S)-3-methyl-2-oxopentanoate + H2O | mitochondrion | 4.2.1.9 | A0A0A8LBT7_9SACH | -
r_0016No2: 2-aceto-2-hydroxybutanoate synthase (No2) | pmet_r_0016 [mitochondrion] + 1.7253e-05 prot_A0A0A8LA23 [cytoplasm] => (S)-2-acetyl-2-hydroxybutanoate [mitochondrion] + CO2 [mitochondrion] | several | - | A0A0A8LA23_9SACH | -
arm_r_0097: acetolactate synthase (arm) | H+ + 2 pyruvate => pmet_r_0097 | mitochondrion | - | (A0A0A8LCQ0_9SACH and A0A0A8LA23_9SACH) or A0A0A8LA23_9SACH | -
r_0097No1: acetolactate synthase (No1) | 3.4507e-05 prot_A0A0A8LA23 [cytoplasm] + 3.4507e-05 prot_A0A0A8LCQ0 [cytoplasm] + pmet_r_0097 [mitochondrion] => 2-acetyllactic acid [mitochondrion] + CO2 [mitochondrion] | several | - | A0A0A8LCQ0_9SACH and A0A0A8LA23_9SACH | -
r_0096No1: acetohydroxy acid isomeroreductase (No1) | 2-acetyllactic acid [mitochondrion] + H+ [mitochondrion] + NADPH [mitochondrion] + 0.00039683 prot_A0A0A8L6H1 [cytoplasm] => (R)-2,3-dihydroxy-3-methylbutanoate [mitochondrion] + NADP(+) [mitochondrion] | several | - | A0A0A8L6H1_9SACH | -
r_0352: dihydroxy-acid dehydratase (2,3-dihydroxy-3-methylbutanoate) | (R)-2,3-dihydroxy-3-methylbutanoate => 3-methyl-2-oxobutanoate + H2O | mitochondrion | 4.2.1.9 | A0A0A8LBT7_9SACH | -
r_0097No2: acetolactate synthase (No2) | 3.4507e-05 prot_A0A0A8LA23 [cytoplasm] + pmet_r_0097 [mitochondrion] => 2-acetyllactic acid [mitochondrion] + CO2 [mitochondrion] | several | - | A0A0A8LA23_9SACH | -
arm_r_0661: isocitrate dehydrogenase (NADP+), peroxisomal (arm) | isocitrate + NADP(+) => pmet_r_0661 | peroxisome | - | A0A0A8L1Q0_9SACH or A0A0A8LCA9_9SACH | -
r_0661No1: isocitrate dehydrogenase (NADP+), peroxisomal (No1) | 4.7646e-06 prot_A0A0A8L1Q0 [cytoplasm] + pmet_r_0661 [peroxisome] => 2-oxoglutarate [peroxisome] + CO2 [peroxisome] + NADPH [peroxisome] | several | - | A0A0A8L1Q0_9SACH | -
r_0218: aspartate transaminase | 2-oxoglutarate + L-aspartate => L-glutamate + oxaloacetate | peroxisome | 2.6.1.1 | A0A0A8LBA8_9SACH | -
r_1065: tyrosine transaminase | 3-(4-hydroxyphenyl)pyruvate + L-glutamate => 2-oxoglutarate + L-tyrosine | peroxisome | 2.6.1.1 | A0A0A8LBA8_9SACH | -
r_0683: L-erythro-4-hydroxyglutamate:2-oxoglutarate aminotransferase | 2-oxoglutarate + erythro-4-hydroxy-L-glutamic acid => 4-hydroxy-2-oxoglutarate + L-glutamate | peroxisome | 2.6.1.1 | A0A0A8LBA8_9SACH | -
r_0218_REV: aspartate transaminase (reversible) | L-glutamate + oxaloacetate => 2-oxoglutarate + L-aspartate | peroxisome | 2.6.1.1 | A0A0A8LBA8_9SACH | -
r_0301: citrate synthase, peroxisomal | acetyl-CoA + H2O + oxaloacetate => citrate + CoA + H+ | peroxisome | 2.3.3.16 | A0A0A8L982_9SACH | -
r_0661No2: isocitrate dehydrogenase (NADP+), peroxisomal (No2) | 4.7646e-06 prot_A0A0A8LCA9 [cytoplasm] + pmet_r_0661 [peroxisome] => 2-oxoglutarate [peroxisome] + CO2 [peroxisome] + NADPH [peroxisome] | several | - | A0A0A8LCA9_9SACH | -
r_0018: 2-aminoadipate transaminase | 2-oxoadipic acid + L-glutamate => 2-oxoglutarate + L-2-aminoadipate | cytoplasm | 2.6.1.39, 2.6.1.57, 2.6.1.7 | A0A0A8L7B9_9SACH or A0A0A8LC42_9SACH or A0A0A8LB13_9SACH | -
r_0681: L-erythro-4-hydroxyglutamate:2-oxoglutarate aminotransferase | 2-oxoglutarate + erythro-4-hydroxy-L-glutamic acid => 4-hydroxy-2-oxoglutarate + L-glutamate | cytoplasm | 2.6.1.1 | A0A0A8LBA8_9SACH | -
r_1063: tyrosine transaminase | 3-(4-hydroxyphenyl)pyruvate + L-glutamate => 2-oxoglutarate + L-tyrosine | cytoplasm | 2.6.1.39, 2.6.1.57 | A0A0A8LC42_9SACH | -
r_0851: phenylalanine transaminase | 2-oxoglutarate + L-phenylalanine => keto-phenylpyruvate + L-glutamate | cytoplasm | 2.6.1.39, 2.6.1.57 | A0A0A8LC42_9SACH | -
r_0851_REV: phenylalanine transaminase (reversible) | keto-phenylpyruvate + L-glutamate => 2-oxoglutarate + L-phenylalanine | cytoplasm | 2.6.1.39, 2.6.1.57 | A0A0A8LC42_9SACH | -
r_1056: tryptophan transaminase | 2-oxoglutarate + L-tryptophan => indole-3-pyruvate + L-glutamate | cytoplasm | 2.6.1.39, 2.6.1.57 | A0A0A8LC42_9SACH | -
arm_r_0216_REV: aspartate transaminase (reversible) (arm) | L-glutamate + oxaloacetate => pmet_r_0216_REV | cytoplasm | - | A0A0A8LBA8_9SACH or A0A0A8LCR1_9SACH | -
r_0216_REVNo1: aspartate transaminase (reversible) (No1) | 4.8393e-07 prot_A0A0A8LBA8 + pmet_r_0216_REV => 2-oxoglutarate + L-aspartate | cytoplasm | - | A0A0A8LBA8_9SACH | -
r_0018_REV: 2-aminoadipate transaminase (reversible) | 2-oxoglutarate + L-2-aminoadipate => 2-oxoadipic acid + L-glutamate | cytoplasm | 2.6.1.39, 2.6.1.57, 2.6.1.7 | A0A0A8L7B9_9SACH or A0A0A8LC42_9SACH or A0A0A8LB13_9SACH | -
r_0663_REVNo1: isoleucine transaminase (reversible) (No1) | (S)-3-methyl-2-oxopentanoate + L-glutamate + 2.584e-07 prot_A0A0A8L135 => 2-oxoglutarate + L-isoleucine | cytoplasm | - | A0A0A8L135_9SACH | -
r_1063_REV: tyrosine transaminase (reversible) | 2-oxoglutarate + L-tyrosine => 3-(4-hydroxyphenyl)pyruvate + L-glutamate | cytoplasm | 2.6.1.39, 2.6.1.57 | A0A0A8LC42_9SACH | -
r_0699_REVNo1: leucine transaminase (reversible) (No1) | 4-methyl-2-oxopentanoate + L-glutamate + 2.584e-07 prot_A0A0A8L135 => 2-oxoglutarate + L-leucine | cytoplasm | - | A0A0A8L135_9SACH | -
arm_r_0216: aspartate transaminase (arm) | 2-oxoglutarate + L-aspartate => pmet_r_0216 | cytoplasm | - | A0A0A8LBA8_9SACH or A0A0A8LCR1_9SACH | -
r_0216No1: aspartate transaminase (No1) | pmet_r_0216 + 8.6266e-07 prot_A0A0A8LBA8 => L-glutamate + oxaloacetate | cytoplasm | - | A0A0A8LBA8_9SACH | -
r_1087_REVNo1: valine transaminase (reversible) (No1) | 3-methyl-2-oxobutanoate + L-glutamate + 2.584e-07 prot_A0A0A8L135 => 2-oxoglutarate + L-valine | cytoplasm | - | A0A0A8L135_9SACH | -
r_0663No1: isoleucine transaminase (No1) | 2-oxoglutarate + L-isoleucine + 2.584e-07 prot_A0A0A8L135 => (S)-3-methyl-2-oxopentanoate + L-glutamate | cytoplasm | - | A0A0A8L135_9SACH | -
r_0699No1: leucine transaminase (No1) | 2-oxoglutarate + L-leucine + 3.0933e-07 prot_A0A0A8L135 => 4-methyl-2-oxopentanoate + L-glutamate | cytoplasm | - | A0A0A8L135_9SACH | -
r_1087No1: valine transaminase (No1) | 2-oxoglutarate + L-valine + 2.2474e-07 prot_A0A0A8L135 => 3-methyl-2-oxobutanoate + L-glutamate | cytoplasm | - | A0A0A8L135_9SACH | -
r_0024: 2-isopropylmalate synthase | 3-methyl-2-oxobutanoate + acetyl-CoA + H2O => 2-isopropylmalate + CoA + H+ | cytoplasm | 2.3.3.13 | A0A0A8L4C2_9SACH or A0A0A8LBX6_9SACH | -
r_0023_REVNo1: 2-isopropylmalate hydratase (reversible) (No1) | 2-isopropylmalate + 2.9965e-05 prot_A0A0A8LCX8 => 2-isopropylmaleic acid + H2O | cytoplasm | - | A0A0A8LCX8_9SACH | -
r_0023No1: 2-isopropylmalate hydratase (No1) | 2-isopropylmaleic acid + H2O + 2.9965e-05 prot_A0A0A8LCX8 => 2-isopropylmalate | cytoplasm | - | A0A0A8LCX8_9SACH | -
r_0060_REVNo1: 3-isopropylmalate dehydratase (reversible) (No1) | 2-isopropylmaleic acid + H2O + 2.9965e-05 prot_A0A0A8LCX8 => (2R,3S)-3-isopropylmalate | cytoplasm | - | A0A0A8LCX8_9SACH | -
r_0060No1: 3-isopropylmalate dehydratase (No1) | (2R,3S)-3-isopropylmalate + 2.9965e-05 prot_A0A0A8LCX8 => 2-isopropylmaleic acid + H2O | cytoplasm | - | A0A0A8LCX8_9SACH | -
r_0061No1: 3-isopropylmalate dehydrogenase (No1) | (2R,3S)-3-isopropylmalate + NAD + 3.0694e-05 prot_A0A0A8L216 => (2S)-2-isopropyl-3-oxosuccinate + H+ + NADH | cytoplasm | - | A0A0A8L216_9SACH | -
r_0029No1: 2-oxo-4-methyl-3-carboxypentanoate decarboxylation (No1) | (2S)-2-isopropyl-3-oxosuccinate + H+ + 2.2474e-07 prot_A0A0A8L135 => 4-methyl-2-oxopentanoate + CO2 | cytoplasm | - | A0A0A8L135_9SACH | -
r_0216No2: aspartate transaminase (No2) | pmet_r_0216 + 8.6266e-07 prot_A0A0A8LCR1 => L-glutamate + oxaloacetate | cytoplasm | - | A0A0A8LCR1_9SACH | -
r_0215No1: aspartate kinase (No1) | ATP + L-aspartate + 1.2237e-06 prot_A0A0A8LDV9 => 4-phospho-L-aspartate + ADP | cytoplasm | - | A0A0A8LDV9_9SACH | -
r_0219: aspartate-semialdehyde dehydrogenase | 4-phospho-L-aspartate + H+ + NADPH => L-aspartate 4-semialdehyde + NADP(+) + phosphate | cytoplasm | 1.2.1.11 | A0A0A8L517_9SACH | -
arm_r_0659: isocitrate dehydrogenase (NADP) (arm) | isocitrate + NADP(+) => pmet_r_0659 | cytoplasm | - | A0A0A8L1Q0_9SACH or A0A0A8LCA9_9SACH | -
r_0659No1: isocitrate dehydrogenase (NADP) (No1) | pmet_r_0659 + 4.7646e-06 prot_A0A0A8L1Q0 => 2-oxoglutarate + CO2 + NADPH | cytoplasm | - | A0A0A8L1Q0_9SACH | -
r_0659No2: isocitrate dehydrogenase (NADP) (No2) | pmet_r_0659 + 4.7646e-06 prot_A0A0A8LCA9 => 2-oxoglutarate + CO2 + NADPH | cytoplasm | - | A0A0A8LCA9_9SACH | -
r_0216_REVNo2: aspartate transaminase (reversible) (No2) | 4.8393e-07 prot_A0A0A8LCR1 + pmet_r_0216_REV => 2-oxoglutarate + L-aspartate | cytoplasm | - | A0A0A8LCR1_9SACH | -
arm_r_0303: citrate to cis-aconitate(3-), cytoplasmic (arm) | citrate => pmet_r_0303 | cytoplasm | - | A0A0A8L506_9SACH or A0A0A8L3X5_9SACH | -
r_0303No1: citrate to cis-aconitate(3-), cytoplasmic (No1) | 1.382e-10 prot_A0A0A8L506 + pmet_r_0303 => cis-aconitate + H2O | cytoplasm | - | A0A0A8L506_9SACH | -
arm_r_2305: cis-aconitate(3-) to isocitrate (arm) | cis-aconitate + H2O => pmet_r_2305 | cytoplasm | - | A0A0A8L506_9SACH or A0A0A8L3X5_9SACH | -
r_2305No1: cis-aconitate(3-) to isocitrate (No1) | 1.382e-10 prot_A0A0A8L506 + pmet_r_2305 => isocitrate | cytoplasm | - | A0A0A8L506_9SACH | -
arm_r_2305_REV: cis-aconitate(3-) to isocitrate (reversible) (arm) | isocitrate => pmet_r_2305_REV | cytoplasm | - | A0A0A8L506_9SACH or A0A0A8L3X5_9SACH | -
r_2305_REVNo1: cis-aconitate(3-) to isocitrate (reversible) (No1) | 1.382e-10 prot_A0A0A8L506 + pmet_r_2305_REV => cis-aconitate + H2O | cytoplasm | - | A0A0A8L506_9SACH | -
arm_r_0303_REV: citrate to cis-aconitate(3-), cytoplasmic (reversible) (arm) | cis-aconitate + H2O => pmet_r_0303_REV | cytoplasm | - | A0A0A8L506_9SACH or A0A0A8L3X5_9SACH | -
r_0303_REVNo1: citrate to cis-aconitate(3-), cytoplasmic (reversible) (No1) | 1.382e-10 prot_A0A0A8L506 + pmet_r_0303_REV => citrate | cytoplasm | - | A0A0A8L506_9SACH | -
r_0303_REVNo2: citrate to cis-aconitate(3-), cytoplasmic (reversible) (No2) | 1.382e-10 prot_A0A0A8L3X5 + pmet_r_0303_REV => citrate | cytoplasm | - | A0A0A8L3X5_9SACH | -
r_2305_REVNo2: cis-aconitate(3-) to isocitrate (reversible) (No2) | 1.382e-10 prot_A0A0A8L3X5 + pmet_r_2305_REV => cis-aconitate + H2O | cytoplasm | - | A0A0A8L3X5_9SACH | -
r_2305No2: cis-aconitate(3-) to isocitrate (No2) | 1.382e-10 prot_A0A0A8L3X5 + pmet_r_2305 => isocitrate | cytoplasm | - | A0A0A8L3X5_9SACH | -
r_0303No2: citrate to cis-aconitate(3-), cytoplasmic (No2) | 1.382e-10 prot_A0A0A8L3X5 + pmet_r_0303 => cis-aconitate + H2O | cytoplasm | - | A0A0A8L3X5_9SACH | -